One subsystem of AGORA 1.03 Vibrio fluvialis PG41, a genome-scale metabolic model of Vibrio fluvialis PG41: 16 reactions and 15 genes.

- ATP + Cobinamide + H+ <=> Adenosyl cobinamide + triphosphate(5-) in the cytosol. Cobinamide adenyltransferase (EC 2.5.1.17), encoded by g.210314.CDS.121 or g.210314.CDS.2999.
- Adenosyl cobinamide + ATP => Adenosyl cobinamide phosphate + ADP + H+ in the cytosol. Adenosyl cobinamide kinase (EC 2.7.1.156), encoded by ((g.210314.CDS.265)) or ((g.210314.CDS.4114)).
- Adenosyl cobinamide phosphate + GTP + H+ => Adenosine-GDP-cobinamide + Diphosphate in the cytosol. Adenosyl cobinamide phosphate guanyltransferase (EC 2.7.7.62), encoded by g.210314.CDS.265.
- Adenosine-GDP-cobinamide + N1-(alpha-D-ribosyl)-5,6-dimethylbenzimidazole => Adenosylcobalamin + GMP + H+ in the cytosol. Adenosylcobalamin 5-phosphate synthase (EC 2.7.8.26), encoded by g.210314.CDS.666.
- Adenosyl cobinamide + GTP => Adenosyl cobinamide phosphate + GDP + H+ in the cytosol. Adenosyl cobinamide kinase (GTP), encoded by ((g.210314.CDS.265)) or ((g.210314.CDS.4114)).
- cobalt-precorrin 8 <=> Cobyrinate in the cytosol. precorrin-8X methylmutase (EC 5.4.99.60), encoded by g.210314.CDS.3174.
- 2 S-Adenosyl-L-methionine + Coproporphyrinogen III => 2 CO2 + 2 5-Deoxyadenosine + 2 L-methionine + Protoporphyrinogen IX in the cytosol. Oxygen Independent coproporphyrinogen-III oxidase (EC 1.3.98.3, 1.3.99.22), encoded by g.210314.CDS.4797.
- ATP + Cob(I)yrinate a,c diamide + H+ => Adenosyl cobyrinate diamide + triphosphate(5-) in the cytosol. cob(I)yrinic acid a,c-diamide adenosyltransferase (EC 2.5.1.17), encoded by g.210314.CDS.121 or g.210314.CDS.2999.
- Adenosyl cobyrinate diamide + 4 ATP + 4 L-glutamine + 4 H2O => adenosyl-cobyric acid + 4 ADP + 4 L-glutamate(1-) + 4 H+ + 4 phosphate in the cytosol. adenosylcobyric acid synthase (glutamine-hydrolysing) (EC 6.3.5.10), encoded by g.210314.CDS.1158.
- adenosyl-cobyric acid + 1-Aminopropan-2-ol + ATP => Adenosyl cobinamide + ADP + H+ + phosphate in the cytosol. adenosylcobinamide-phosphate synthase (EC 6.3.1.10), encoded by g.210314.CDS.2897.
- adenosyl-cobyric acid + D-1-Aminopropan-2-ol O-phosphate + ATP => Adenosyl cobinamide phosphate + ADP + H+ + phosphate in the cytosol. adenosylcobinamide-phosphate synthase (EC 6.3.1.10), encoded by g.210314.CDS.2897.
- H+ + Precorrin 8 => Hydrogenobyrinate in the cytosol. precorrin-8X methylmutase (EC 5.4.99.61), encoded by g.210314.CDS.3174.
- N1-(5-Phospho-alpha-D-ribosyl)-5,6-dimethylbenzimidazole + H2O => phosphate + N1-(alpha-D-ribosyl)-5,6-dimethylbenzimidazole in the cytosol. alpha-ribazole 5-phosphate phosphatase (EC 3.1.3.73), encoded by g.210314.CDS.657.
- Fe2+ + sirohydrochlorin => 3 H+ + Siroheme in the cytosol. sirohydrochlorin ferrochelatase (EC 4.99.1.4), encoded by g.210314.CDS.626.
- S-Adenosyl-L-methionine + Uroporphyrinogen III <=> S-Adenosyl-L-homocysteine + H+ + Precorrin 1 in the cytosol. S adenosyl L methionine uroporphyrinogen III C methyltransferase, encoded by g.210314.CDS.1061 or g.210314.CDS.4497 or g.210314.CDS.2421 or g.210314.CDS.1741.
- S-Adenosyl-L-methionine + Precorrin 1 <=> S-Adenosyl-L-homocysteine + dihydrosirohydrochlorin in the cytosol. S adenosyl L methionine precorrin 1 C methyltransferase, encoded by g.210314.CDS.1741 or g.210314.CDS.2421 or g.210314.CDS.1061 or g.210314.CDS.4497.

Genes: g.210314.CDS.265, g.210314.CDS.2897, g.210314.CDS.1158, g.210314.CDS.4114, g.210314.CDS.666, g.210314.CDS.121, g.210314.CDS.2999, g.210314.CDS.3174, g.210314.CDS.4797, g.210314.CDS.1741, g.210314.CDS.2421, g.210314.CDS.1061, g.210314.CDS.4497, g.210314.CDS.657, g.210314.CDS.626

Subsystem: Vitamin B12 metabolism